A KEGG organism pathway
Organism: Bifidobacterium longum subsp. longum BBMN68 (Prokaryotes > Bacteria > Actinomycetota > Bifidobacterium)
Projected from a reference pathway through KEGG orthologs, so not all of it need apply to this organism.

[Reaction sequence 1 (genes listed for only part of it)]
1. Phosphoenolpyruvate + D-Erythrose 4-phosphate => 2-Dehydro-3-deoxy-D-arabino-heptonate 7-phosphate. Phosphoenolpyruvate + D-Erythrose 4-phosphate + H2O <=> 2-Dehydro-3-deoxy-D-arabino-heptonate 7-phosphate + Orthophosphate (R01826, EC 2.5.1.54). Catalysed by 3-deoxy-7-phosphoheptulonate synthase: aroG1 (BBMN68_1082), aroG2 (BBMN68_1083).
2. 2-Dehydro-3-deoxy-D-arabino-heptonate 7-phosphate => 3-Dehydroquinate. 2-Dehydro-3-deoxy-D-arabino-heptonate 7-phosphate <=> 3-Dehydroquinate + Orthophosphate (R03083, EC 4.2.3.4). Catalysed by shikimate kinase / 3-dehydroquinate synthase: aroK (BBMN68_617).
3. 3-Dehydroquinate <=> 3-Dehydroshikimate. 3-Dehydroquinate <=> 3-Dehydroshikimate + H2O (R03084, EC 4.2.1.10). Catalysed by 3-dehydroquinate dehydratase II: aroQ (BBMN68_616).
4. 3-Dehydroshikimate <=> Shikimate. Reaction R02413. No gene is listed for this step.
5. Shikimate => Shikimate 3-phosphate. ATP + Shikimate <=> ADP + Shikimate 3-phosphate (R02412, EC 2.7.1.71). Catalysed by shikimate kinase / 3-dehydroquinate synthase: aroK.
6. Shikimate 3-phosphate <=> 5-O-(1-Carboxyvinyl)-3-phosphoshikimate. Phosphoenolpyruvate + Shikimate 3-phosphate <=> Orthophosphate + 5-O-(1-Carboxyvinyl)-3-phosphoshikimate (R03460, EC 2.5.1.19). Catalysed by 3-phosphoshikimate 1-carboxyvinyltransferase: aroA (BBMN68_729).
7. 5-O-(1-Carboxyvinyl)-3-phosphoshikimate => Chorismate. Reaction R01714. No gene is listed for this step.

[Reaction sequence 2]
1. Chorismate <=> Prephenate (R01715, EC 5.4.99.5). Catalysed by chorismate mutase: tyrA (BBMN68_1136); chorismate mutase / prephenate dehydratase: pheA (BBMN68_273).
2. Prephenate => Phenylpyruvate. Prephenate <=> Phenylpyruvate + H2O + CO2 (R01373, EC 4.2.1.51). Catalysed by chorismate mutase / prephenate dehydratase: pheA.
3. Phenylpyruvate <=> L-Phenylalanine. L-Phenylalanine + 2-Oxoglutarate <=> Phenylpyruvate + L-Glutamate (R00694, EC 2.6.1.1, 2.6.1.9). Catalysed by aspartate aminotransferase: BBMN68_1544; histidinol-phosphate aminotransferase: hisC (BBMN68_181); aspartate aminotransferase: BBMN68_522.

[Reaction sequence 3]
1. Chorismate <=> Prephenate. Reaction R01715 (tyrA, pheA), as in step 1 of reaction sequence 2.
2. Prephenate <=> 3-(4-Hydroxyphenyl)pyruvate. Prephenate + NAD+ <=> 3-(4-Hydroxyphenyl)pyruvate + CO2 + NADH + H+ (R01728, EC 1.3.1.12). Catalysed by prephenate dehydrogenase: pdhA (BBMN68_274).
3. 3-(4-Hydroxyphenyl)pyruvate <=> L-Tyrosine. L-Tyrosine + 2-Oxoglutarate <=> 3-(4-Hydroxyphenyl)pyruvate + L-Glutamate (R00734, EC 2.6.1.1, 2.6.1.9). Catalysed by aspartate aminotransferase: BBMN68_1544; histidinol-phosphate aminotransferase: hisC; aspartate aminotransferase: BBMN68_522.

[Further reactions]
- Chorismate => Anthranilate. Chorismate + Ammonia <=> Anthranilate + Pyruvate + H2O (R00985, EC 4.1.3.27). Catalysed by anthranilate synthase component I: trpE (BBMN68_380).
- Chorismate => Anthranilate. Chorismate + L-Glutamine <=> Anthranilate + Pyruvate + L-Glutamate (R00986, EC 4.1.3.27). Catalysed by anthranilate synthase component I: trpE.
- Anthranilate <=> N-(5-Phospho-D-ribosyl)anthranilate. N-(5-Phospho-D-ribosyl)anthranilate + Diphosphate <=> Anthranilate + 5-Phospho-alpha-D-ribose 1-diphosphate (R01073, EC 2.4.2.18). Catalysed by anthranilate phosphoribosyltransferase: trpD (BBMN68_312).
- N-(5-Phospho-D-ribosyl)anthranilate <=> 1-(2-Carboxyphenylamino)-1-deoxy-D-ribulose 5-phosphate (R03509, EC 5.3.1.24). Catalysed by phosphoribosylanthranilate isomerase: BBMN68_1804; phosphoribosyl isomerase A: hisA (BBMN68_185).
- Indoleglycerol phosphate <=> L-Tryptophan. L-Serine + Indoleglycerol phosphate <=> L-Tryptophan + D-Glyceraldehyde 3-phosphate + H2O (R02722, EC 4.2.1.20). Catalysed by tryptophan synthase alpha chain: trpA (BBMN68_468); tryptophan synthase beta chain: trpBC (BBMN68_469).
- L-Arogenate => L-Phenylalanine. L-Arogenate <=> L-Phenylalanine + H2O + CO2 (R00691, EC 4.2.1.51). Catalysed by chorismate mutase / prephenate dehydratase: pheA.
- Indoleglycerol phosphate <=> Indole. Indoleglycerol phosphate <=> Indole + D-Glyceraldehyde 3-phosphate (R02340, EC 4.2.1.20). Catalysed by tryptophan synthase alpha chain: trpA; tryptophan synthase beta chain: trpBC.
- Indole => L-Tryptophan. L-Serine + Indole <=> L-Tryptophan + H2O (R00674, EC 4.2.1.20). Catalysed by tryptophan synthase alpha chain: trpA; tryptophan synthase beta chain: trpBC.

The pathway described above: Phenylalanine, tyrosine and tryptophan biosynthesis - Bifidobacterium longum subsp. longum BBMN68
KEGG pathway blb00400
Class: Metabolism > Amino acid metabolism
